One subsystem of GEM-MIT1002_DRAM_SEED_model (C-CoMP-STC/GEM-mit1002), a genome-scale metabolic model of Alteromonas macleodii: 5 reactions and 5 genes.
The model file names no subsystems; reactions are grouped by the subsystem or pathway that their identifiers have in BiGG, VMH, KEGG or MetaCyc, so a group may be only a fragment of its pathway.

1. Homogentisate:oxygen 1,2-oxidoreductase (decyclizing), EC 1.13.11.5
   O2 + Homogentisate => H+ + 4-Maleylacetoacetate  (cytosol_0)
   Genes: MIT1002_01554

2. 4-Maleylacetoacetate cis-trans-isomerase, EC 5.2.1.2
   4-Maleylacetoacetate <=> Fumarylacetoacetate  (cytosol_0)
   Genes: MIT1002_01149

3. 4 fumarylacetoacetate fumarylhydrolase, EC 3.7.1.2
   H+ + Fumarate + Acetoacetate <=> H2O + Fumarylacetoacetate  (cytosol_0)
   Genes: MIT1002_01148

4. 3 4 Dihydroxy L phenylalanine oxygen 4 5 oxidoreductase recyclizing, EC 1.13.11.-, 1.13.11.29
   O2 + L-Dopa => H+ + 4-(L-Alanin-3-yl)-2-hydroxy-cis,cis-muconate 6-semialdehyde  (cytosol_0)
   Genes: MIT1002_02162

5. 3,4-Dihydroxyphenylethyleneglycol:NAD+ oxidoreductase, EC 1.1.1.1
   NAD + 3,4-Dihydroxyphenylethyleneglycol <=> NADH + H+ + 3,4-Dihydroxymandelaldehyde  (cytosol_0)
   Genes: MIT1002_03089

Subsystem: Tyrosine metabolism